Folate metabolism in Cutibacterium acnes 266
Subsystem of AGORA2 Cutibacterium acnes 266, a genome-scale metabolic model of Cutibacterium acnes 266, version 2.01. It holds 30 reactions and 31 genes.

1. 4-amino-4-deoxychorismate synthase (ADCS), EC 2.6.1.85
   chorismate + L-glutamine => 4-amino-4-deoxychorismate + L-glutamate  (cytosol)
   Genes: 909952.3.2041_21_22.peg or 909952.3.2041_21_22.peg
   MetaNetX MNXR30623

2. 4-aminobenzoate synthase (ADCL), EC 4.1.3.38
   4-amino-4-deoxychorismate => 4-Aminobenzoate + H+ + Pyruvate  (cytosol)
   Genes: 909952.3.2333.peg
   MetaNetX MNXR467

3. dihydropteroate synthase (DHPS), EC 2.5.1.15
   2-Amino-4-hydroxy-6-hydroxymethyl-7,8-dihydropteridine + 4-Aminobenzoate => Dihydropteroate + H2O  (cytosol)
   Genes: (PAZ_RS01420 or WP_002517047.1) or WP_002516846.1
   MetaNetX MNXR1587

4. dihydrofolate synthase (DHFS), EC 6.3.2.12
   ATP + Dihydropteroate + L-glutamate => ADP + 7,8-Dihydrofolate + H+ + phosphate  (cytosol)
   Genes: 909952.3.864_11_19.peg
   MetaNetX MNXR32670

5. dihydrofolate reductase (DHFOR2), EC 1.5.1.3
   7,8-Dihydrofolate + NADP+ <=> Folate + NADPH  (cytosol)
   Genes: PAZ_RS08285
   MetaNetX MNXR2269

6. Dihydrofolate Reductase (DHFR), EC 1.5.1.3
   7,8-Dihydrofolate + H+ + NADPH <=> NADP+ + 5,6,7,8-Tetrahydrofolate  (cytosol)
   Genes: 909952.3.1722_12.peg
   Rhea 15012; KEGG R00939; MetaNetX MNXR97401

7. 5-Formyltetrahydrofolate:L-glutamate N-formiminotransferase (5MTHFGLUNFT)
   5-formyltetrahydrofolate(2-) + L-glutamate <=> H+ + N-Formyl-L-glutamate + 5,6,7,8-Tetrahydrofolate  (cytosol)
   Genes: WP_014598528.1 or PAZ_RS05960

8. TetrahydrofolateL-glutamate gamma-ligase (ADP-forming) (FPGS_tm), EC 6.3.2.17
   ATP + L-glutamate + 5,6,7,8-Tetrahydrofolate => ADP + H+ + phosphate + Tetrahydrofolyl-[Glu](2)  (cytosol)
   Genes: 909952.3.864_11_19.peg
   MetaNetX MNXR82872

9. Formate-Tetrahydrofolate Ligase (FTHFL), EC 6.3.2.17
   ATP + Formate + 5,6,7,8-Tetrahydrofolate => 10-Formyltetrahydrofolate + ADP + phosphate  (cytosol)
   Genes: PAZ_RS00235 or WP_032496964.1
   MetaNetX MNXR2319

10. Folylpolyglutamate Synthetase (10Fthf) (FPGS7), EC 6.3.2.17
   10-Formyltetrahydrofolate + ATP + 4 L-glutamate => 10-formyltetrahydrofolate-[Glu](5) + ADP + 3 H2O + H+ + phosphate  (cytosol)
   Genes: PAZ_RS04150 and PAZ_RS04150
   MetaNetX MNXR81305

11. formyltetrahydrofolate deformylase (FTHFD), EC 3.5.1.10
   10-Formyltetrahydrofolate + H2O => Formate + H+ + 5,6,7,8-Tetrahydrofolate  (cytosol)
   Genes: WP_002516034.1 or PAZ_RS08625
   MetaNetX MNXR2317

12. Glutamate formiminotransferase (EC 2.1.2.5) @ Glutamate formyltransferase (GLUFORT)
   5-Formiminotetrahydrofolate + L-glutamate <=> N-Formimidoyl-L-glutamate + H+ + 5,6,7,8-Tetrahydrofolate  (cytosol)
   Genes: WP_014598528.1 or PAZ_RS05960
   MetaNetX MNXR32839

13. Glycine Cleavage System (GLYCL), EC 2.1.2.10
   Glycine + NAD+ + 5,6,7,8-Tetrahydrofolate => CO2 + 5,10-Methylenetetrahydrofolate + NADH + Ammonium  (cytosol)
   Genes: PAZ_RS08670 or WP_002515979.1
   MetaNetX MNXR83036

14. methylenetetrahydrofolate reductase NADPH2 (METFR), EC 1.5.1.20
   5-Methyltetrahydrofolate + NADP+ <=> 2 H+ + 5,10-Methylenetetrahydrofolate + NADPH  (cytosol)
   Genes: PAZ_RS03735
   MetaNetX MNXR3645

15. Methylenetetrahydrofolate Dehydrogenase (NADP) (MTHFD), EC 1.5.1.5
   5,10-Methylenetetrahydrofolate + NADP+ <=> 5,10-Methenyltetrahydrofolate + NADPH  (cytosol)
   Genes: PAZ_RS08645 and PAZ_RS08645
   Rhea 22815; KEGG R01220; MetaNetX MNXR101749

16. aminomethyltransferase (FOMETR)
   5-formyltetrahydrofolate(2-) + H+ <=> H2O + 5,10-Methenyltetrahydrofolate  (cytosol)
   Genes: WP_002515979.1 or PAZ_RS08670
   MetaNetX MNXR2272

17. Methenyltetrahydrofolate Cyclohydrolase (MTHFC), EC 3.5.4.9
   H2O + 5,10-Methenyltetrahydrofolate <=> 10-Formyltetrahydrofolate + H+  (cytosol)
   Genes: (WP_032496964.1 or PAZ_RS00235) or (PAZ_RS08645 and PAZ_RS08645)
   Rhea 23703; KEGG R01655; MetaNetX MNXR101748

18. rxn03005 (THFHL)
   N2-Formyl-N1-(5-phospho-D-ribosyl)glycinamide + 2 H+ + 5,6,7,8-Tetrahydrofolate <=> N1-(5-Phospho-D-ribosyl)glycinamide + H2O + 5,10-Methenyltetrahydrofolate  (cytosol)
   Genes: WP_002515979.1 or PAZ_RS08670

19. dihydropteroate synthase (FOLD3), EC 2.5.1.15
   2-Amino-4-hydroxy-6-hydroxymethyl-7,8-dihydropteridine diphosphate + 4-Aminobenzoate => Dihydropteroate + Diphosphate  (cytosol)
   Genes: 909952.3.294.peg
   MetaNetX MNXR69004

20. alkaline phosphatase (Dihydroneopterin) (AKP1), EC 3.1.3.1
   7,8-dihydroneopterin 3-triphosphate(4-) + 3 H2O => Dihydroneopterin + 2 H+ + 3 phosphate  (cytosol)
   Genes: WP_002513310.1 or WP_002515785.1 or WP_014598379.1 or WP_002515940.1
   MetaNetX MNXR603

21. dihydroneopterin aldolase (DHNPA), EC 4.1.2.25
   Dihydroneopterin => 2-Amino-4-hydroxy-6-hydroxymethyl-7,8-dihydropteridine + glycolaldehyde  (cytosol)
   Genes: 909952.3.295_7.peg
   MetaNetX MNXR1567

22. 2-amino-4-hydroxy-6-hydroxymethyldihydropteridine diphosphokinase (HPPK), EC 2.7.6.3
   2-Amino-4-hydroxy-6-hydroxymethyl-7,8-dihydropteridine + ATP => 2-Amino-4-hydroxy-6-hydroxymethyl-7,8-dihydropteridine diphosphate + AMP + H+  (cytosol)
   Genes: 909952.3.296.peg
   MetaNetX MNXR55638

23. Meso-diaminopimelate D-dehydrogenase (DAPMDH), EC 1.4.1.16
   meso-2,6-Diaminoheptanedioate + H2O + NADP+ <=> H+ + L-2-Amino-6-oxopimelate + NADPH + Ammonium  (cytosol)
   Genes: 909952.3.1307.peg
   MetaNetX MNXR93769

24. Dihydroneopterin triphosphate pyrophosphatase (DNTPPA), EC 3.6.1.-
   7,8-dihydroneopterin 3-triphosphate(4-) + H2O => Dihydroneopterin monophosphate + H+ + Diphosphate  (cytosol)
   MetaNetX MNXR1717

25. Dihydroneopterin monophosphate dephosphorylase (DNMPPA), EC 3.6.1.-
   Dihydroneopterin monophosphate + H2O => Dihydroneopterin + phosphate  (cytosol)
   MetaNetX MNXR1716

26. 5-Formethyltetrahydrofolate Cyclo-Ligase (FTHFCL), EC 6.3.3.2
   5-formyltetrahydrofolate(2-) + ATP => ADP + 5,10-Methenyltetrahydrofolate + phosphate  (cytosol)
   Genes: (WP_002516638.1 or PAZ_RS02495) or PAZ_RS10820
   Rhea 10491; KEGG R02301; MetaNetX MNXR99668

27. GTP 7, 8-8, 9-Dihydrolase (r0120), EC 3.5.4.16
   GTP + H2O => Formamidopyrimidine nucleoside triphosphate  (cytosol)
   Genes: PAZ_RS01380
   MetaNetX MNXR2834

28. Formamidopyrimidine Nucleoside Triphosphate 7, 8-8, 9-Dihydrolase (r0775), EC 3.5.4.16
   Formamidopyrimidine nucleoside triphosphate + H2O => 2,5-Diaminopyrimidine nucleoside triphosphate + Formate + H+  (cytosol)
   Genes: PAZ_RS01380
   MetaNetX MNXR85297

29. GTP 7, 8-8, 9-Dihydrolase (r0777), EC 3.5.4.16
   2,5-Diaminopyrimidine nucleoside triphosphate => 2,5-Diamino-6-(5-triphosphoryl-3,4-trihydroxy-2-oxopentyl)- amino-4-oxopyrimidine  (cytosol)
   Genes: PAZ_RS01380
   MetaNetX MNXR74388

30. 2-Amino-4-Hydroxy-6- (Erythro-1, 2, 3-Trihydroxypropyl) Dihydropteridine Triphosphate 7, 8-8, 9-Dihydrolase (r0708), EC 3.5.4.16
   7,8-dihydroneopterin 3-triphosphate(4-) + H2O => 2,5-Diamino-6-(5-triphosphoryl-3,4-trihydroxy-2-oxopentyl)- amino-4-oxopyrimidine  (cytosol)
   Genes: PAZ_RS01380
   MetaNetX MNXR74304